One subsystem of Path2Models BMID000000141542, a genome-scale metabolic model of Brucella suis (strain ATCC 23445 / NCTC 10510): 11 reactions and 22 genes.
The model assigns no subsystems; reactions are grouped by the KEGG pathway of their KEGG reaction, so a group may be only a fragment of its pathway. Arrows are two-way because the pipeline did not curate directions.

reaction | equation | compartment | EC | gene rule | PMID
Acetyl-CoA:acetyl-CoA C-acetyltransferase | CoA + acetoacetyl-CoA(4-) ⇌ 2 acetyl-CoA(4-) | intracellular | 2.3.1.16, 2.3.1.9 | BSUIS_B0449 or BSUIS_B0786 or BSUIS_B1248 | -
acetaldehyde:NAD+ oxidoreductase (CoA-acetylating) | H(+) + NADH(2-) + acetyl-CoA(4-) ⇌ CoA + acetaldehyde + NAD(+) | intracellular | 1.2.1.10 | MetaCyc_GJIC_208_MONOMER or MetaCyc_GJIC_1877_MONOMER | -
benzene,NADH:oxygene 1,2-oxidoreductase | H(+) + NADH(2-) + benzene + dioxygen ⇌ cis-1,2-dihydrobenzene-1,2-diol + NAD(+) | intracellular | 1.14.12.3 | BSUIS_B0721 | -
2-Hydroxymuconate semialdehyde:NAD+ 6-oxidoreductase | 2-Hydroxymuconate semialdehyde + H2O + NAD(+) ⇌ H(+) + NADH(2-) + (3E)-2-oxohex-3-enedioate | intracellular | 1.2.1.-, 1.2.1.32, 1.2.1.85 | MetaCyc_GJIC_3394_MONOMER | -
2,3-dihydroxybenzenesulfonate 2,3-dioxygenase | H2O + 2,3-dihydroxybenzenesulfonate + dioxygen ⇌ 2 H(+) + (3E)-2-oxohex-3-enedioate + HSO(3)(-) | intracellular | 1.13.11.2 | BSUIS_B1390 | -
4-Oxalocrotonate carboxy-lyase | H(+) + (3E)-2-oxohex-3-enedioate ⇌ CO(2) + 2-Hydroxy-2,4-pentadienoate | intracellular | 4.1.1.77 | MetaCyc_GJIC_3391_MONOMER | -
Glutaconyl-1-CoA carboxy-lyase | H(+) + trans-glutaconyl-CoA ⇌ CO(2) + crotonoyl-CoA(4-) | intracellular | 1.3.8.6, 4.1.1.70 | MetaCyc_GJIC_1123_MONOMER | -
(S)-3-Hydroxybutanoyl-CoA hydro-lyase | H2O + crotonoyl-CoA(4-) ⇌ (S)-3-hydroxybutanoyl-CoA(4-) | intracellular | 4.2.1.-, 4.2.1.116, 4.2.1.17, 4.2.1.55 | BSUIS_A2022 or BSUIS_B0785 or MetaCyc_GJIC_2238_MONOMER or MetaCyc_GJIC_3086_MONOMER or MetaCyc_GJIC_17_MONOMER or MetaCyc_GJIC_434_MONOMER or MetaCyc_GJIC_1878_MONOMER or MetaCyc_GJIC_2013_MONOMER | -
(S)-3-Hydroxybutanoyl-CoA:NADP+ oxidoreductase | H(+) + acetoacetyl-CoA(4-) + NADPH ⇌ (S)-3-hydroxybutanoyl-CoA(4-) + NADP(+) | intracellular | 1.1.1.157, 1.1.1.35 | BSUIS_A1809 or BSUIS_B0227 or BSUIS_B1082 or BSUIS_B0785 | -
3-oxoadipate:NADP+ oxidoreductase | H(+) + maleylacetate + NADPH ⇌ NADP(+) + 3-oxoadipate | intracellular | 1.3.1.32 | MetaCyc_GJIC_3312_MONOMER | -
Catechol:oxygen 2,3-oxidoreductase (decyclizing) | H(+) + 2-Hydroxymuconate semialdehyde ⇌ H(+) + catechol + dioxygen | intracellular | 1.13.11.2 | BSUIS_B1390 | -

Subsystem: Benzoate degradation